all_models_refined (auz107/DS_Lab): Folate biosynthesis
Organism: Aspergillus niger
12 reactions.

1. GTP cyclohydrolase I (85)
   GTP + 2 H2O => 2-Amino-4-hydroxy-6-(erythro-1,2,3-trihydroxypropyl)-dihydropteridine triphosphate + Formate

2. Glycerophosphatase, alkaline phosphatase; nucleoside triphosphatase (86)
   2-Amino-4-hydroxy-6-(erythro-1,2,3-trihydroxypropyl)-dihydropteridine triphosphate => 2-Amino-4-hydroxy-6-(D-erythro-1,2,3-trihydroxypropyl)-7,8-dihydropteridine + 3 Orthophosphate

3. Dihydroneopterin aldolase (87)
   2-Amino-4-hydroxy-6-(D-erythro-1,2,3-trihydroxypropyl)-7,8-dihydropteridine => 2-Amino-4-hydroxy-6-hydroxymethyl-7,8-dihydropteridine + Glycolaldehyde

4. 6-Hydroxymethyl-7,8 dihydropterin pyrophosphokinase (90)
   2-Amino-4-hydroxy-6-hydroxymethyl-7,8-dihydropteridine + ATP => 2-Amino-7,8-dihydro-4-hydroxy-6-(diphosphooxymethyl)pteridine + AMP

5. Dihydropteroate synthase (93)
   2-Amino-7,8-dihydro-4-hydroxy-6-(diphosphooxymethyl)pteridine + 4-Aminobenzoate => Dihydropteroate + Pyrophosphate

6. Dihydrofolate synthase (94)
   ATP + Dihydropteroate + L-Glutamate => ADP + 7,8-Dihydrofolate + Orthophosphate

7. Dihydrofolate reductase (95)
   7,8-Dihydrofolate + NADPH => NADP(+) + Tetrahydrofolate

8. Tetrahydrofolylpolyglutamate synthase (96)
   ATP + L-Glutamate + Tetrahydrofolate <=> ADP + Orthophosphate + Tetrahydrofolyl-[Glu](n)

9. Glycolaldehyde dehydrogenase (88)
   Glycolaldehyde + H2O + NAD(+) <=> Glycolate + NADH

10. Glycolate oxidase (89)
   Glycolate + Oxygen => Glyoxylate + Hydrogen peroxide

11. Aminodeoxychorismate synthase (91)
   Chorismate + L-Glutamine => 4-Amino-4-deoxychorismate + L-Glutamate

12. Aminodeoxychorismate lyase (92)
   4-Amino-4-deoxychorismate => 4-Aminobenzoate + Pyruvate